One subsystem of Model Exported from COBRA Toolbox (emilpaulitz/PCM), a genome-scale metabolic model of an organism or community that the file does not name: 3 reactions and 3 genes.

1. 13-lipoperoxidase, EC 1.13.11.12
   O2, oxygen [chloroplast] + [FA0101] FA 18:3(9Z,12Z,15Z) [chloroplastMembrane] + 0.381636 prot_G00193 [chloroplast] => [FA0200] FA 18:3;O2 [(9Z,11E,15Z)-(13S)-Hydroperoxyoctadeca-9,11,15-trienoate] [chloroplastMembrane]
   Genes: ATCol_0_1G58900

2. 13-lipoperoxidase, EC 1.13.11.12
   O2, oxygen [chloroplast] + [FA0101] FA 18:3(9Z,12Z,15Z) [chloroplastMembrane] + 0.382231 prot_G00135 [chloroplast] => [FA0200] FA 18:3;O2 [(9Z,11E,15Z)-(13S)-Hydroperoxyoctadeca-9,11,15-trienoate] [chloroplastMembrane]
   Genes: ATCol_0_1G63520

3. 13-lipoperoxidase, EC 1.13.11.12
   O2, oxygen [chloroplast] + [FA0101] FA 18:3(9Z,12Z,15Z) [chloroplastMembrane] + 0.372569 prot_G00640 [chloroplast] => [FA0200] FA 18:3;O2 [(9Z,11E,15Z)-(13S)-Hydroperoxyoctadeca-9,11,15-trienoate] [chloroplastMembrane]
   Genes: ATCol_0_3G40090

Subsystem: MetaCyc:alpha-linolenate metabolites biosynthesis